One subsystem of Gut microbiome atlas model msp_1234, a genome-scale metabolic model of Parvimonas micra (metagenomic species pangenome msp_1234): 3 reactions.
The model file names no subsystems; reactions are grouped by the subsystem or pathway that their identifiers have in BiGG, VMH, KEGG or MetaCyc, so a group may be only a fragment of its pathway.

reaction | equation | compartment | EC | gene rule | PMID
L-Aspartate 1-carboxy-lyase | L-Aspartate + H+ → CO2 + beta-Alanine | cytosol | 4.1.1.11, 4.1.1.15 | - | -
beta-Aminopropion aldehyde:NAD+ oxidoreductase | H2O + NAD + 3-Aminopropanal → NADH + 2 H+ + beta-Alanine | cytosol | 1.2.1.3 | - | -
Propanoyl-CoA:(acceptor) 2,3-oxidoreductase | Acrylyl-CoA + FADH2 → FAD + Propionyl-CoA | cytosol | 1.3.99.3 | - | -

Subsystem: beta-Alanine metabolism